Pyruvate metabolism in Escherichia coli P0301867 4
Subsystem of AGORA2 Escherichia coli P0301867 4, a genome-scale metabolic model of Escherichia coli P0301867 4, version 2.01. It holds 24 reactions and 37 genes.

1. acetaldehyde dehydrogenase (acetylating), EC 1.2.1.10
   Acetaldehyde + CoA + NAD+ ⇌ Acetyl-CoA + H+ + NADH  (cytosol)
   Genes: ECP03018674_RS15135 or ECP03018674_RS08785

2. Acetyl-CoA:carbon-dioxide ligase (ADP-forming), EC 6.4.1.2
   Acetyl-CoA + Carboxybiotin-carboxyl-carrier protein → Holocarboxylase (biotin covalent bound to Lys residue of apoC) + Malonyl-CoA  (cytosol)
   Genes: ECP03018674_RS14555 and ECP03018674_RS02900

3. Pyruvate-flavodoxin oxidoreductase (EC 1.2.7.-), EC 1.2.7.1
   Acetyl-CoA + CO2 + Reduced ferredoxin ⇌ CoA + Oxidized ferredoxin + H+ + Pyruvate  (cytosol)
   Genes: ECP03018674_RS09585

4. D-Lactate Dehydrogenase, EC 1.1.1.28
   D-lactate + NAD+ ⇌ H+ + NADH + Pyruvate  (cytosol)
   Genes: ECP03018674_RS13525 or ECP03018674_RS03785 or ECP03018674_RS09600

5. pyruvate formate lyase, EC 2.3.1.54
   CoA + Pyruvate → Acetyl-CoA + Formate  (cytosol)
   Genes: (ECP03018674_RS23780 or ECP03018674_RS07180 or ECP03018674_RS06345 or ECP03018674_RS18980) or (ECP03018674_RS07175 or ECP03018674_RS23785 or ECP03018674_RS06350)

6. phosphotransacetylase, EC 2.3.1.8
   Acetyl-CoA + phosphate ⇌ Acetyl phosphate + CoA  (cytosol)
   Genes: ECP03018674_RS14460

7. acetate kinase, EC 2.7.2.1
   Acetate + ATP ⇌ Acetyl phosphate + ADP  (cytosol)
   Genes: ECP03018674_RS14455 or ECP03018674_RS18985

8. acylphosphatase (2), EC 3.6.1.7
   Acetyl phosphate + H2O → Acetate + H+ + phosphate  (cytosol)
   Genes: ECP03018674_RS07520

9. Formate-hydrogen lyase, EC 1.2.1.2, 1.12.1.2
   Formate + H+ → CO2 + Hydrogen  (cytosol)

10. pyruvate oxidase, EC 1.2.2.2
   H2O + Pyruvate + Ubiquinone-8 → Acetate + CO2 + Ubiquinol-8  (cytosol)
   Genes: ECP03018674_RS07015

11. 2-Oxogluterate synthase, EC 1.2.4.2, 1.8.1.4, 2.3.1.61
   CO2 + NADH + Succinyl-CoA → 2-Oxoglutarate + CoA + NAD+  (cytosol)
   Genes: ECP03018674_RS05845 or ECP03018674_RS05850

12. alcohol dehydrogenase (glycerol), EC 1.1.1.1
   D-Glyceraldehyde + H+ + NADH ⇌ Glycerol + NAD+  (cytosol)
   Genes: ECP03018674_RS28750 or ECP03018674_RS03935 or ECP03018674_RS29435 or ECP03018674_RS08785 or ECP03018674_RS21480

13. Lactaldehyde Dehydrogenase, EC 1.2.1.22
   H2O + (S)-lactaldehyde + NAD+ → 2 H+ + L-lactate + NADH  (cytosol)
   Genes: ECP03018674_RS21475 or ECP03018674_RS09760

14. L-Lactate dehydrogenase, irreversible
   2 Ferricytochrome c + L-lactate → 2 Ferrocytochrome C + 2 H+ + Pyruvate  (cytosol)
   Genes: ECP03018674_RS21595

15. L-Lactate dehydrogenase (ubiquinone), EC 1.1.2.3
   L-lactate + Ubiquinone-8 → Pyruvate + Ubiquinol-8  (cytosol)
   Genes: ECP03018674_RS21595

16. L-Lactate dehydrogenase (menaquinone), EC 1.1.2.3
   L-lactate + Menaquinone 8 → Menaquinol 8 + Pyruvate  (cytosol)
   Genes: ECP03018674_RS21595

17. Malic Enzyme (NADP), EC 1.1.1.40
   L-malate + NADP+ → CO2 + NADPH + Pyruvate  (cytosol)
   Genes: ECP03018674_RS15175

18. phosphoenolpyruvate carboxylase, reversible, EC 4.1.1.31
   H+ + Oxaloacetate + phosphate ⇌ CO2 + H2O + Phosphoenolpyruvate  (cytosol)
   Genes: ECP03018674_RS23805

19. Dihydroxyacetone phosphotransferase, EC 2.7.1.121
   glycerone + Phosphoenolpyruvate → Dihydroxyacetone phosphate + Pyruvate  (cytosol)
   Genes: ECP03018674_RS08570 or ECP03018674_RS08570 or ECP03018674_RS08570 or ECP03018674_RS08575 or ECP03018674_RS08570 or ECP03018674_RS08580

20. Methylglyoxal Synthase, EC 4.2.3.3
   Dihydroxyacetone phosphate → methylglyoxal + phosphate  (cytosol)
   Genes: ECP03018674_RS07490

21. Lactoylglutathione Lyase, EC 4.4.1.5
   Reduced glutathione + methylglyoxal → (R)-S-lactoylglutathionate(1-)  (cytosol)
   Genes: ECP03018674_RS11010

22. Hydroxyacylglutathione Hydrolase, EC 3.1.2.6
   H2O + (R)-S-lactoylglutathionate(1-) → Reduced glutathione + H+ + D-lactate  (cytosol)
   Genes: ECP03018674_RS03060

23. D-Lactate dehydrogenase irreversible, EC 1.1.2.4, 1.1.2.5
   2 Ferricytochrome c + D-lactate → 2 Ferrocytochrome C + 2 H+ + Pyruvate  (cytosol)
   Genes: ECP03018674_RS13525 or ECP03018674_RS09600 or ECP03018674_RS03785

24. D-lactate dehydrogenase, EC 1.1.2.4
   D-lactate + Ubiquinone-8 → Pyruvate + Ubiquinol-8  (cytosol)
   Genes: ECP03018674_RS09600 or ECP03018674_RS13525 or ECP03018674_RS03785